Lysine metabolism in an organism or community that the file does not name
Subsystem of SRR9275276.asm1 (Gibbons-Lab/2021_microbiome_course_data), a genome-scale metabolic model of an organism or community that the file does not name. It holds 5 reactions and 1 gene.
The model file names no subsystems; reactions are grouped by the subsystem or pathway that their identifiers have in BiGG, VMH, KEGG or MetaCyc, so a group may be only a fragment of its pathway.

1. Cadaverine aminotranferase
   1,5-Diaminopentane + 2-Oxoglutarate -> L-Glutamate + H2O + H+ + Piperideine  (cytosol)
   MetaNetX MNXR97139

2. 5-aminopentanoate:2-oxoglutarate aminotransferase, EC 2.6.1.48
   5-Aminopentanoate + 2-Oxoglutarate <-> L-Glutamate + 5-Oxopentanoate  (cytosol)
   Genes: k141_20_59
   Rhea 10212, 10213; KEGG R02274; MetaNetX MNXR95904

3. Glutarate-semialdehyde:NAD+ oxidoreductase, EC 1.2.1.20
   H2O + NAD+ + 5-Oxopentanoate <-> Glutarate + 2 H+ + NADH  (cytosol)
   Rhea 12064, 12065; KEGG R02401; MetaNetX MNXR102248

4. Glutarate hydroxylase
   2-Oxoglutarate + Glutarate + O2 -> (S)-2-Hydroxyglutarate + CO2 + Succinate  (cytosol)

5. Piperideine dehydrogenase, EC 1.5.1
   2 H2O + NAD+ + Piperideine -> 5-Aminopentanoate + H+ + NADH  (cytosol)
   MetaNetX MNXR103138